Starch and sucrose metabolism - Salmonella enterica subsp. enterica serovar Newport SL254
KEGG pathway see00500
Organism: Salmonella enterica subsp. enterica serovar Newport SL254 (Prokaryotes > Bacteria > Enterobacteria > Salmonella)
Genes are placed on KEGG's reference pathway by orthology. The organism may not use every step.
Class: Metabolism > Carbohydrate metabolism

Trehalose biosynthesis, D-glucose-1P => trehalose (module M00565, complete in this genome)
1) D-Glucose 1-phosphate => ADP-glucose. ATP + D-Glucose 1-phosphate <=> Diphosphate + ADP-glucose (R00948, EC 2.7.7.27). Catalysed by glucose-1-phosphate adenylyltransferase: glgC (SNSL254_A3803).
2) ADP-glucose => Amylose. ADP-glucose + Amylose <=> ADP + Amylose (R02421, EC 2.4.1.21). Catalysed by starch synthase: glgA (SNSL254_A3802).
3) Amylose <=> Starch (R02110, EC 2.4.1.18). Catalysed by 1,4-alpha-glucan branching enzyme: glgB (SNSL254_A3805).
4) Starch => Maltodextrin. Starch + n H2O <=> (n+1) Maltodextrin (R11261, EC 3.2.1.68). Catalysed by isoamylase: glgX (SNSL254_A1672).
5) Maltodextrin <=> 1-alpha-D-[(1->4)-alpha-D-Glucosyl](n-1)-alpha-D-glucopyranoside (R01824, EC 5.4.99.15). Catalysed by (1->4)-alpha-D-glucan 1-alpha-D-glucosylmutase: treY (SNSL254_A1673).
6) 1-alpha-D-[(1->4)-alpha-D-Glucosyl](n-1)-alpha-D-glucopyranoside => alpha,alpha-Trehalose. 1-alpha-D-[(1->4)-alpha-D-Glucosyl](n-1)-alpha-D-glucopyranoside + H2O <=> alpha,alpha-Trehalose + Maltodextrin (R11256, EC 3.2.1.141). Catalysed by maltooligosyltrehalose trehalohydrolase: treZ (SNSL254_A1674).

Glycogen degradation, glycogen => glucose-6P (module M00855, complete in this genome)
1) Starch => D-Glucose 1-phosphate. Starch + Orthophosphate <=> Amylose + D-Glucose 1-phosphate (R02111, EC 2.4.1.1). Catalysed by glycogen phosphorylase: SNSL254_A3788, SNSL254_A3801; 4-alpha-glucanotransferase: malQ (SNSL254_A3787); glycogen debranching enzyme: glgX (SNSL254_A3804).
2) D-Glucose 1-phosphate <=> D-Glucose 6-phosphate (R08639, EC 5.4.2.2). Catalysed by phosphoglucomutase: pgm (SNSL254_A0758).

Further reactions
* D-Glucose 1-phosphate => UDP-glucose. UTP + D-Glucose 1-phosphate <=> Diphosphate + UDP-glucose (R00289, EC 2.7.7.9). Catalysed by UTP--glucose-1-phosphate uridylyltransferase: galU (SNSL254_A1879), galF (SNSL254_A2280).
* D-Glucose 1-phosphate => CDP-glucose. CTP + D-Glucose 1-phosphate <=> Diphosphate + CDP-glucose (R00956, EC 2.7.7.33). Catalysed by glucose-1-phosphate cytidylyltransferase: rfbF (SNSL254_A2274).
* D-Glucose => D-Glucose 6-phosphate. ATP + D-Glucose <=> ADP + D-Glucose 6-phosphate (R00299, EC 2.7.1.2). Catalysed by glucokinase: glk (SNSL254_A2595).
* alpha,alpha-Trehalose => D-Glucose. alpha,alpha-Trehalose + H2O <=> 2 D-Glucose (R00010, EC 3.2.1.28). Catalysed by alpha,alpha-trehalase: SNSL254_A1934, SNSL254_A3875.
* D-Glucose 6-phosphate <=> D-Fructose 6-phosphate (R00771, EC 5.3.1.9). Catalysed by glucose-6-phosphate isomerase: pgi (SNSL254_A4563).
* UDP-glucose + D-Glucose 6-phosphate => alpha,alpha'-Trehalose 6-phosphate. UDP-glucose + alpha-D-Glucose 6-phosphate <=> UDP + alpha,alpha'-Trehalose 6-phosphate (R02737, EC 2.4.1.15). Catalysed by trehalose 6-phosphate synthase: otsA (SNSL254_A2089).
* alpha,alpha'-Trehalose 6-phosphate => D-Glucose + D-Glucose 6-phosphate. H2O + alpha,alpha'-Trehalose 6-phosphate <=> D-Glucose + D-Glucose 6-phosphate (R00837, EC 3.2.1.93). Catalysed by trehalose-6-phosphate hydrolase: treC (SNSL254_A4800).
* alpha,alpha'-Trehalose 6-phosphate => alpha,alpha-Trehalose. alpha,alpha'-Trehalose 6-phosphate + H2O <=> alpha,alpha-Trehalose + Orthophosphate (R02778, EC 3.1.3.12). Catalysed by trehalose 6-phosphate phosphatase: otsB (SNSL254_A2090).
* alpha,alpha-Trehalose => alpha,alpha'-Trehalose 6-phosphate. alpha,alpha-Trehalose + Protein N(pi)-phospho-L-histidine <=> alpha,alpha'-Trehalose 6-phosphate + Protein histidine (R02780, EC 2.7.1.201). Catalysed by sugar PTS system EIIA component: crr (SNSL254_A2627); trehalose PTS system EIIBC or EIIBCA component: treB (SNSL254_A4801).
* Cellobiose => D-Glucose. Cellobiose + H2O <=> 2 D-Glucose (R00306, EC 3.2.1.21). Catalysed by beta-glucosidase: SNSL254_A2355.
* Cellobiose => 6-Phospho-beta-D-glucosyl-(1,4)-D-glucose. Protein N(pi)-phospho-L-histidine + Cellobiose <=> Protein histidine + 6-Phospho-beta-D-glucosyl-(1,4)-D-glucose (R11172, EC 2.7.1.205). Catalysed by cellobiose PTS system EIIA component: SNSL254_A1428; cellobiose PTS system EIIB component: chbB (SNSL254_A1426); cellobiose PTS system EIIC component: chbC (SNSL254_A1427).
* 6-Phospho-beta-D-glucosyl-(1,4)-D-glucose => D-Glucose 6-phosphate + D-Glucose. 6-Phospho-beta-D-glucosyl-(1,4)-D-glucose + H2O <=> D-Glucose + D-Glucose 6-phosphate (R00839, EC 3.2.1.86). Catalysed by 6-phospho-beta-glucosidase: SNSL254_A1430; 6-phospho-beta-glucosidase: SNSL254_A3286, SNSL254_A4055.
* Cellodextrin => Cellobiose + D-Glucose. Cellodextrin + (n-2) H2O <=> (n-2) D-Glucose + Cellobiose (R02887, EC 3.2.1.21). Catalysed by beta-glucosidase: SNSL254_A2355.
* Starch <=> Dextrin + Maltose (R02112, EC 3.2.1.1). Catalysed by alpha-amylase: SNSL254_A2125, SNSL254_A3942.
* Maltose => D-Glucose. Maltose + H2O <=> 2 D-Glucose (R00028, EC 3.2.1.20). Catalysed by alpha-glucosidase: SNSL254_A0446.
* Maltose => Maltose 6'-phosphate. Protein N(pi)-phospho-L-histidine + Maltose <=> Protein histidine + Maltose 6'-phosphate (R04111, EC 2.7.1.208). Catalysed by sugar PTS system EIIA component: crr.
* Maltose => D-Glucose + Amylose. Amylose + n D-Glucose <=> n Maltose (R05196, EC 2.4.1.25). Catalysed by 4-alpha-glucanotransferase: malQ.
* Maltodextrin => Maltose. Maltodextrin + H2O <=> Maltose (R11262, EC 3.2.1.1). Catalysed by alpha-amylase: SNSL254_A2125, SNSL254_A3942.
* Sucrose => D-Glucose + D-Fructose. Sucrose + H2O <=> D-Fructose + D-Glucose (R00801, EC 3.2.1.20). Catalysed by alpha-glucosidase: SNSL254_A0446.
* D-Fructose => D-Fructose 6-phosphate. ATP + D-Fructose <=> ADP + D-Fructose 6-phosphate (R00760, EC 2.7.1.4). Catalysed by fructokinase: SNSL254_A0436.
* Sucrose => Sucrose 6-phosphate. Sucrose + Protein N(pi)-phospho-L-histidine <=> Sucrose 6-phosphate + Protein histidine (R00811, EC 2.7.1.211). Catalysed by sucrose PTS system EIIBCA or EIIBC component: SNSL254_A2773.
* UDP-glucose => Cellulose. UDP-glucose + Cellulose <=> UDP + Cellulose (R02889, EC 2.4.1.12). Catalysed by cellulose synthase (UDP-forming): celA (SNSL254_A3891).
* beta-D-Glucoside => D-Glucose. beta-D-Glucoside + H2O <=> D-Glucose + ROH (R03527, EC 3.2.1.21). Catalysed by beta-glucosidase: SNSL254_A2355.

Modules complete in this genome
* Trehalose biosynthesis, D-glucose-1P => trehalose (M00565)
* Glycogen degradation, glycogen => glucose-6P (M00855)
* Glycogen biosynthesis, glucose-1P => glycogen/starch (M00854)
